Cofactor and Prosthetic Group Biosynthesis in an organism or community that the file does not name
Subsystem of SRR9205537.asm1 (Gibbons-Lab/2021_microbiome_course_data), a genome-scale metabolic model of an organism or community that the file does not name. It holds 103 reactions and 84 genes.
The model file names no subsystems; reactions are grouped by the subsystem or pathway that their identifiers have in BiGG, VMH, KEGG or MetaCyc, so a group may be only a fragment of its pathway.

1. 4-aminobenzoate synthase, EC 4.1.3.38
   4-amino-4-deoxychorismate -> 4-Aminobenzoate + H+ + Pyruvate  (cytosol)
   Genes: k141_25_52 or k141_46_6

2. Dihydropteroate synthase, EC 2.5.1.15
   4-Aminobenzoate + 6-hydroxymethyl-dihydropterin pyrophosphate -> Dihydropteroate + Diphosphate  (cytosol)
   Genes: k141_49_204

3. Dihydrofolate synthase, EC 6.3.2.12, 6.3.2.17
   ATP + Dihydropteroate + L-Glutamate -> ADP + 7,8-Dihydrofolate + H+ + Phosphate  (cytosol)
   Genes: k141_56_47

4. Dihydrofolate reductase, EC 1.5.1.3
   7,8-Dihydrofolate + H+ + NADPH <-> NADP+ + 5,6,7,8-Tetrahydrofolate  (cytosol)
   Genes: k141_49_204 or k141_50_57 or k141_5_133 or k141_5_134

5. 1-deoxy-D-xylulose 5-phosphate synthase, EC 2.2.1.7
   Glyceraldehyde 3-phosphate + H+ + Pyruvate -> CO2 + 1-deoxy-D-xylulose 5-phosphate  (cytosol)
   Genes: k141_8_79

6. 1-deoxy-D-xylulose reductoisomerase, EC 1.1.1.267
   1-deoxy-D-xylulose 5-phosphate + H+ + NADPH -> 2-C-methyl-D-erythritol 4-phosphate + NADP+  (cytosol)
   Genes: k141_49_190

7. 2-C-methyl-D-erythritol 4-phosphate cytidylyltransferase, EC 2.7.7.60
   2-C-methyl-D-erythritol 4-phosphate + CTP + H+ -> 4-(cytidine 5'-diphospho)-2-C-methyl-D-erythritol + Diphosphate  (cytosol)
   Genes: k141_16_65

8. 4-(cytidine 5'-diphospho)-2-C-methyl-D-erythritol kinase, EC 2.7.1.148
   4-(cytidine 5'-diphospho)-2-C-methyl-D-erythritol + ATP -> 2-phospho-4-(cytidine 5'-diphospho)-2-C-methyl-D-erythritol + ADP + H+  (cytosol)
   Genes: k141_16_48

9. 2-C-methyl-D-erythritol 2,4-cyclodiphosphate synthase, EC 4.6.1.12
   2-phospho-4-(cytidine 5'-diphospho)-2-C-methyl-D-erythritol -> 2-C-methyl-D-erythritol 2,4-cyclodiphosphate + CMP  (cytosol)
   Genes: k141_32_233

10. 2C-methyl-D-erythritol 2,4 cyclodiphosphate dehydratase
   2-C-methyl-D-erythritol 2,4-cyclodiphosphate + NADH -> 1-hydroxy-2-methyl-2-(E)-butenyl 4-diphosphate + H2O + NAD+  (cytosol)
   Genes: k141_8_46

11. 1-hydroxy-2-methyl-2-(E)-butenyl 4-diphosphate reductase (dmpp), EC 1.17.1.2
   1-hydroxy-2-methyl-2-(E)-butenyl 4-diphosphate + H+ + NADH -> Dimethylallyl diphosphate + H2O + NAD+  (cytosol)
   Genes: k141_56_42 or k141_8_265

12. Dimethylallyltranstransferase, EC 2.5.1.1
   Dimethylallyl diphosphate + Isopentenyl diphosphate -> Geranyl diphosphate + Diphosphate  (cytosol)
   Genes: k141_53_108 or k141_8_37

13. Geranyltranstransferase, EC 2.5.1.10
   Geranyl diphosphate + Isopentenyl diphosphate -> Farnesyl diphosphate + Diphosphate  (cytosol)
   Genes: k141_41_16 or k141_53_108 or k141_8_37

14. Octaprenyl pyrophosphate synthase, EC 2.5.1.90
   Farnesyl diphosphate + 5 Isopentenyl diphosphate -> All-trans-Octaprenyl diphosphate + 5 Diphosphate  (cytosol)
   Genes: k141_53_108

15. 1,4-dihydroxy-2-naphthoate octaprenyltransferase, EC 2.5.1.74
   1,4-Dihydroxy-2-naphthoate + H+ + All-trans-Octaprenyl diphosphate -> 2-Demethylmenaquinol 8 + CO2 + Diphosphate  (cytosol)
   Genes: k141_32_71 and k141_53_118

16. S-adenosylmethione:2-demthylmenaquinole methyltransferase (menaquinone 8), EC 2.1.1.163
   2-Demethylmenaquinol 8 + S-Adenosyl-L-methionine -> S-Adenosyl-L-homocysteine + H+ + Menaquinol 8  (cytosol)
   Genes: k141_53_215

17. Hydroxybenzoate octaprenyltransferase, EC 2.5.1.39
   4-Hydroxybenzoate + All-trans-Octaprenyl diphosphate -> 3-Octaprenyl-4-hydroxybenzoate + Diphosphate  (cytosol)
   Genes: k141_32_71

18. Octaprenyl-hydroxybenzoate decarboxylase, EC 4.1.1.98
   3-Octaprenyl-4-hydroxybenzoate + H+ -> 2-Octaprenylphenol + CO2  (cytosol)
   Genes: k141_16_106 or k141_53_118

19. 2-Octaprenylphenol hydroxylase
   2-Octaprenylphenol + 0.5 O2 -> 2-Octaprenyl-6-hydroxyphenol  (cytosol)

20. Undecaprenyl diphosphate synthase, EC 2.5.1.31
   Farnesyl diphosphate + 8 Isopentenyl diphosphate + H+ -> 8 Diphosphate + Undecaprenyl diphosphate  (cytosol)
   Genes: k141_41_16 or (k141_41_16 and k141_53_108)

21. 1-hydroxy-2-methyl-2-(E)-butenyl 4-diphosphate reductase (ipdp), EC 1.17.1.2
   1-hydroxy-2-methyl-2-(E)-butenyl 4-diphosphate + H+ + NADH -> H2O + Isopentenyl diphosphate + NAD+  (cytosol)
   Genes: k141_56_42 or k141_8_265

22. Pyridoxine 5'-phosphate synthase
   1-deoxy-D-xylulose 5-phosphate + NAD+ + O-Phospho-4-hydroxy-L-threonine -> CO2 + 2 H2O + H+ + NADH + Pyridoxine 5'-phosphate + Phosphate  (cytosol)
   Genes: k141_41_14 or k141_8_252

23. Pyridoxine 5'-phosphate oxidase (anaerboic
   NAD+ + Pyridoxine 5'-phosphate -> H+ + NADH + Pyridoxal 5'-phosphate  (cytosol)

24. D-alanine transaminase
   D-Alanine + Pyridoxal 5'-phosphate -> Pyridoxamine 5'-phosphate + Pyruvate  (cytosol)
   Genes: k141_50_58

25. Alanine transaminase
   L-Alanine + Pyridoxal 5'-phosphate -> Pyridoxamine 5'-phosphate + Pyruvate  (cytosol)
   Genes: k141_50_58

26. Pyridoxal 5-phosphate synthase, EC 4.3.3.6
   Glyceraldehyde 3-phosphate + L-Glutamine + D-Ribulose 5-phosphate <-> L-Glutamate + 3 H2O + H+ + Phosphate + Pyridoxal 5'-phosphate  (cytosol)

27. Glutamyl-tRNA synthetase, EC 6.1.1.17, 6.1.1.24
   ATP + L-Glutamate + TRNA (Glu) -> AMP + L-Glutamyl-tRNA(Glu) + Diphosphate  (cytosol)
   Genes: k141_65_34 or k141_65_50

28. Glutamyl-tRNA reductase, EC 1.2.1.70
   L-Glutamyl-tRNA(Glu) + H+ + NADPH -> L-Glutamate 1-semialdehyde + NADP+ + TRNA (Glu)  (cytosol)

29. Glutamate-1-semialdehyde aminotransferase, EC 5.4.3.8
   L-Glutamate 1-semialdehyde <-> 5-Amino-4-oxopentanoate  (cytosol)

30. Porphobilinogen synthase, EC 4.2.1.24
   2 5-Amino-4-oxopentanoate -> 2 H2O + H+ + Porphobilinogen  (cytosol)

31. Hydroxymethylbilane synthase, EC 2.5.1.61, 4.3.1.8
   H2O + 4 Porphobilinogen -> Hydroxymethylbilane + 4 Ammonium  (cytosol)

32. Uroporphyrinogen-III synthase, EC 4.2.1.75
   Hydroxymethylbilane -> H2O + Uroporphyrinogen III  (cytosol)

33. Uroporphyrinogen decarboxylase (uroporphyrinogen III), EC 4.1.1.37
   4 H+ + Uroporphyrinogen III -> 4 CO2 + Coproporphyrinogen III  (cytosol)

34. Coproporphyrinogen oxidase (O2 required), EC 1.3.3.3
   Coproporphyrinogen III + 2 H+ + O2 -> 2 CO2 + 2 H2O + Protoporphyrinogen IX  (cytosol)
   Genes: k141_8_72

35. Protoporphyrinogen oxidase (aerobic), EC 1.3.3.4
   1.5 O2 + Protoporphyrinogen IX -> 3 H2O + Protoporphyrin  (cytosol)
   Genes: k141_15_139

36. Ferrochelatase, EC 4.99.1.1
   Fe2+ + Protoporphyrin -> 2 H+ + Protoheme  (cytosol)

37. Oxygen Independent coproporphyrinogen-III oxidase, EC 1.3.98.3, 1.3.99.22
   2 S-Adenosyl-L-methionine + Coproporphyrinogen III -> 2 CO2 + 2 5'-Deoxyadenosine + 2 L-Methionine + Protoporphyrinogen IX  (cytosol)
   Genes: k141_8_72

38. 5'-deoxyadenosine nuclosidase
   5'-Deoxyadenosine + H2O -> 5'-deoxyribose + Adenine  (cytosol)

39. O-Phospho-4-hydroxy-L-threonine:2-oxoglutarate aminotransferase, EC 2.6.1.52
   L-Glutamate + 2-Oxo-3-hydroxy-4-phosphobutanoate <-> 2-Oxoglutarate + O-Phospho-4-hydroxy-L-threonine  (cytosol)
   Genes: k141_32_159

40. 2-succinyl-5-enolpyruvyl-6-hydroxy-3-cyclohexene-1-carboxylate synthase, EC 2.2.1.9
   2-Oxoglutarate + H+ + Isochorismate -> 2-succinyl-5-enolpyruvyl-6-hydroxy-3-cyclohexene-1-carboxylate + CO2  (cytosol)

41. 2-succinyl-6-hydroxy-2,4-cyclohexadiene 1-carboxylate synthase, EC 4.2.99.20
   2-succinyl-5-enolpyruvyl-6-hydroxy-3-cyclohexene-1-carboxylate -> 2-Succinyl-6-hydroxy-2,4-cyclohexadiene-1-carboxylate + Pyruvate  (cytosol)
   Genes: k141_41_25

42. O-succinylbenzoate-CoA synthase, EC 4.2.1.113
   2-Succinyl-6-hydroxy-2,4-cyclohexadiene-1-carboxylate -> H2O + O-Succinylbenzoate  (cytosol)

43. O-succinylbenzoate-CoA ligase, EC 6.2.1.26
   ATP + CoA + O-Succinylbenzoate -> AMP + Diphosphate + O-Succinylbenzoyl-CoA  (cytosol)
   Genes: k141_32_73

44. Naphthoate synthase, EC 4.1.3.36
   O-Succinylbenzoyl-CoA -> CoA + 1,4-Dihydroxy-2-naphthoate  (cytosol)

45. 4-Hydroxy-L-threonine synthase, EC 4.2.3.1
   H2O + O-Phospho-4-hydroxy-L-threonine -> 4-Hydroxy-L-threonine + Phosphate  (cytosol)
   Genes: k141_43_29

46. 4-Hydroxy-L-threonine kinase, EC 2.7.1
   4-Hydroxy-L-threonine + ATP -> ADP + H+ + O-Phospho-4-hydroxy-L-threonine  (cytosol)

47. Thiazole phosphate synthesis
   ATP + L-Cysteine + 1-deoxy-D-xylulose 5-phosphate + L-Tyrosine -> 4-Hydroxy-benzyl alcohol + 4-Methyl-5-(2-phosphoethyl)-thiazole + L-Alanine + AMP + CO2 + H2O + H+ + Diphosphate  (cytosol)
   Genes: k141_15_55 or k141_49_54 or k141_65_8

48. Thiamine-phosphate diphosphorylase, EC 2.5.1.3
   2-Methyl-4-amino-5-hydroxymethylpyrimidine diphosphate + 4-Methyl-5-(2-phosphoethyl)-thiazole + H+ -> Diphosphate + Thiamin monophosphate  (cytosol)

49. Thiamine-phosphate kinase, EC 2.7.4.16
   ATP + Thiamin monophosphate -> ADP + Thiamine diphosphate  (cytosol)
   Genes: k141_15_100 or k141_15_55 or k141_65_7 or k141_8_272

50. Thiamin pyrophosphatase, EC 3.6.1.-, 3.6.1.15
   H2O + Thiamine diphosphate -> H+ + Phosphate + Thiamin monophosphate  (cytosol)
   Genes: k141_25_37

51. S-adenosylmethione:2-demethylmenaquinone methyltransferase
   2-Demethylmenaquinone 8 + S-Adenosyl-L-methionine -> S-Adenosyl-L-homocysteine + H+ + Menaquinone 8  (cytosol)
   Genes: k141_53_215

52. L-aspartate oxidase
   L-Aspartate + Menaquinone 8 -> H+ + Iminoaspartate + Menaquinol 8  (cytosol)
   Genes: k141_8_295

53. Quinolinate synthase, EC 2.5.1.72
   Dihydroxyacetone phosphate + Iminoaspartate -> 2 H2O + Phosphate + Quinolinate  (cytosol)
   Genes: k141_25_49

54. Nicotinate-nucleotide diphosphorylase (carboxylating), EC 2.4.2.19
   2 H+ + 5-Phospho-alpha-D-ribose 1-diphosphate + Quinolinate -> CO2 + Nicotinate D-ribonucleotide + Diphosphate  (cytosol)
   Genes: k141_5_9

55. Aspartate 1-decarboxylase, EC 4.1.1.11, 4.1.1.15
   L-Aspartate + H+ -> Beta-Alanine + CO2  (cytosol)
   Genes: k141_16_73 or k141_49_114

56. Pantothenate synthase, EC 6.3.2.1
   Beta-Alanine + ATP + (R)-Pantoate -> AMP + H+ + (R)-Pantothenate + Diphosphate  (cytosol)
   Genes: k141_16_72

57. Pantothenate kinase, EC 2.7.1.33
   ATP + (R)-Pantothenate -> D-4'-Phosphopantothenate + ADP + H+  (cytosol)
   Genes: k141_16_119

58. Phosphopantothenate-cysteine ligase, EC 6.3.2.5
   D-4'-Phosphopantothenate + CTP + L-Cysteine -> N-((R)-4-Phosphopantothenoyl)-L-cysteine + CMP + H+ + Diphosphate  (cytosol)
   Genes: k141_8_313

59. Phosphopantothenoylcysteine decarboxylase, EC 4.1.1.36
   N-((R)-4-Phosphopantothenoyl)-L-cysteine + H+ -> CO2 + Pantetheine 4'-phosphate  (cytosol)
   Genes: k141_8_313

60. Pantetheine-phosphate adenylyltransferase, EC 2.7.7.3
   ATP + H+ + Pantetheine 4'-phosphate -> Dephospho-CoA + Diphosphate  (cytosol)
   Genes: k141_37_133

61. Dephospho-CoA kinase, EC 2.7.1.24
   ATP + Dephospho-CoA -> ADP + CoA + H+  (cytosol)
   Genes: k141_49_205

62. L-aspartate oxidase
   L-Aspartate + Ubiquinone-8 -> H+ + Iminoaspartate + Ubiquinol-8  (cytosol)
   Genes: k141_8_295

63. L-aspartate oxidase, EC 1.5.99
   L-Aspartate + Fumarate -> H+ + Iminoaspartate + Succinate  (cytosol)
   Genes: k141_8_295

64. L-aspartate oxidase, EC 1.4.3.16
   L-Aspartate + O2 -> Hydrogen peroxide + H+ + Iminoaspartate  (cytosol)
   Genes: k141_8_295

65. 3,4-Dihydroxy-2-butanone-4-phosphate synthase, EC 4.1.99.12
   D-Ribulose 5-phosphate -> 3,4-dihydroxy-2-butanone 4-phosphate + Formate  (cytosol)
   Genes: k141_32_144

66. Riboflavin synthase, EC 2.5.1.78, 2.5.1.9
   4-(1-D-Ribitylamino)-5-aminouracil + 3,4-dihydroxy-2-butanone 4-phosphate -> 6,7-Dimethyl-8-(1-D-ribityl)lumazine + 2 H2O + Phosphate  (cytosol)
   Genes: k141_16_33 or k141_8_227 or (k141_16_33 and k141_8_227)

67. Riboflavin synthase, EC 2.5.1.9
   2 6,7-Dimethyl-8-(1-D-ribityl)lumazine -> 4-(1-D-Ribitylamino)-5-aminouracil + Riboflavin C17H20N4O6  (cytosol)
   Genes: k141_16_33 or k141_8_227 or (k141_16_33 and k141_8_227)

68. Riboflavin kinase, EC 2.7.1.26
   ATP + Riboflavin C17H20N4O6 -> ADP + FMN C17H19N4O9P + H+  (cytosol)
   Genes: k141_16_76 or k141_32_28

69. FMN adenylyltransferase, EC 2.7.7.2
   ATP + FMN C17H19N4O9P + H+ -> FAD + Diphosphate  (cytosol)
   Genes: k141_16_76 or k141_32_28

70. FMN reductase, EC 1.5.1.-, 1.5.1.36, 1.5.1.39, 1.5.1.41, 1.5.1.42
   FMN C17H19N4O9P + H+ + NADH -> Reduced FMN + NAD+  (cytosol)
   Genes: k141_53_220

71. FMN reductase, EC 1.5.1.-, 1.5.1.38, 1.5.1.39
   FMN C17H19N4O9P + H+ + NADPH -> Reduced FMN + NADP+  (cytosol)
   Genes: k141_32_111 or k141_53_220

72. 2 3 dihydroxybenzoylserine hydrolase
   2,3-dihydroxybenzoylserine + H2O -> 2,3-Dihydroxybenzoate + L-Serine  (cytosol)

73. 2,3-dihydro-2,3-dihydroxybenzoate dehydrogenase, EC 1.3.1.28
   2,3-Dihydro-2,3-dihydroxybenzoate + NAD+ <-> 2,3-Dihydroxybenzoate + H+ + NADH  (cytosol)
   Genes: k141_49_238 or k141_50_57

74. Erythrose 4-phosphate dehydrogenase, EC 1.2.1.72
   D-Erythrose 4-phosphate + H2O + NAD+ <-> 4-Phospho-D-erythronate + 2 H+ + NADH  (cytosol)
   Genes: k141_37_213

75. Erythronate 4-phosphate (4per) dehydrogenase, EC 1.1.1.290
   4-Phospho-D-erythronate + NAD+ <-> H+ + NADH + 2-Oxo-3-hydroxy-4-phosphobutanoate  (cytosol)
   Genes: k141_32_116 or k141_5_182

76. GDP diphosphokinase, EC 2.7.6.5
   ATP + GDP -> AMP + H+ + Guanosine 3',5'-bis(diphosphate)  (cytosol)
   Genes: k141_32_195 or k141_53_162

77. Guanosine-3',5'-bis(diphosphate) 3'-diphosphatase, EC 3.1.7.2
   H2O + Guanosine 3',5'-bis(diphosphate) -> GDP + Diphosphate  (cytosol)
   Genes: k141_32_195 or k141_32_63

78. Glutathione oxidoreductase, EC 1.8.1.7
   Oxidized glutathione + H+ + NADPH <-> 2 Reduced glutathione + NADP+  (cytosol)
   Genes: k141_18_1

79. Glutathione hydralase (periplasmic), EC 3.4.19.13
   Reduced glutathione + H2O -> Cys Gly + L-Glutamate  (periplasm)

80. GTP cyclohydrolase I, EC 3.5.4.16
   GTP + H2O -> 2-Amino-4-hydroxy-6-(erythro-1,2,3-trihydroxypropyl)dihydropteridine triphosphate + Formate + H+  (cytosol)
   Genes: k141_25_38

81. Dihydroneopterin triphosphate pyrophosphatase, EC 3.6.1.67
   2-Amino-4-hydroxy-6-(erythro-1,2,3-trihydroxypropyl)dihydropteridine triphosphate + H2O -> Dihydroneopterin monophosphate + H+ + Diphosphate  (cytosol)
   Genes: k141_15_20 or k141_56_93 or k141_5_214

82. Dihydroneopterin monophosphate dephosphorylase, EC 3.6.1.-
   Dihydroneopterin monophosphate + H2O -> Dihydroneopterin + Phosphate  (cytosol)
   Genes: k141_15_20 or k141_56_93 or k141_5_214 or k141_65_44

83. Dihydroneopterin aldolase reversible, EC 4.1.2.25
   Dihydroneopterin <-> 6-hydroxymethyl dihydropterin + Glycolaldehyde  (cytosol)
   Genes: k141_58_1

84. 6-hydroxymethyl-dihydropterin pyrophosphokinase, EC 2.7.6.3
   6-hydroxymethyl dihydropterin + ATP -> 6-hydroxymethyl-dihydropterin pyrophosphate + AMP + H+  (cytosol)
   Genes: k141_25_110

85. GTP cyclohydrolase II (25drapp), EC 3.5.4.25
   GTP + 3 H2O -> 2,5-Diamino-6-(ribosylamino)-4-(3H)-pyrimidinone 5'-phosphate + Formate + 2 H+ + Diphosphate  (cytosol)
   Genes: k141_32_144

86. Diaminohydroxyphosphoribosylaminopryrimidine deaminase (25drapp), EC 3.5.4.26
   2,5-Diamino-6-(ribosylamino)-4-(3H)-pyrimidinone 5'-phosphate + H2O + H+ -> 5-Amino-6-(5'-phosphoribosylamino)uracil + Ammonium  (cytosol)

87. 5-amino-6-(5-phosphoribosylamino)uracil reductase, EC 1.1.1.193
   5-Amino-6-(5'-phosphoribosylamino)uracil + H+ + NADPH -> 5-Amino-6-(5'-phosphoribitylamino)uracil + NADP+  (cytosol)
   Genes: k141_21_35

88. Pyrimidine phosphatase, EC 3.1.3.-, 3.1.3.104
   5-Amino-6-(5'-phosphoribitylamino)uracil + H2O -> 4-(1-D-Ribitylamino)-5-aminouracil + Phosphate  (cytosol)
   Genes: k141_16_33 and k141_8_227

89. GTP diphosphokinase, EC 2.7.6.5
   ATP + GTP -> AMP + Guanosine 3'-diphosphate 5'-triphosphate + H+  (cytosol)
   Genes: k141_32_195 or k141_53_162

90. Guanosine 3'-diphosphate 5'-triphosphate 3'-diphosphatase, EC 3.1.7.2
   Guanosine 3'-diphosphate 5'-triphosphate + H2O -> GTP + Diphosphate  (cytosol)
   Genes: k141_32_195 or k141_32_63

91. Isochorismate synthase, EC 5.4.4.2
   Chorismate <-> Isochorismate  (cytosol)

92. Isochorismatase, EC 3.3.2.1
   H2O + Isochorismate -> 2,3-Dihydro-2,3-dihydroxybenzoate + Pyruvate  (cytosol)

93. L threonine kinase, EC 2.7.1.177
   ATP + L-Threonine -> ADP + H+ + L-Threonine O-3-phosphate  (cytosol)
   Genes: k141_32_217

94. 3-methyl-2-oxobutanoate hydroxymethyltransferase, EC 2.1.2.11
   3-Methyl-2-oxobutanoate + H2O + 5,10-Methylenetetrahydrofolate -> 2-Dehydropantoate + 5,6,7,8-Tetrahydrofolate  (cytosol)
   Genes: k141_65_31

95. 2-dehydropantoate 2-reductase, EC 1.1.1.169
   2-Dehydropantoate + H+ + NADPH -> NADP+ + (R)-Pantoate  (cytosol)
   Genes: k141_43_34

96. NAD diphosphatase, EC 3.6.1.22, 3.6.1.9
   H2O + NAD+ -> AMP + 2 H+ + NMN  (cytosol)
   Genes: k141_40_3 or k141_49_160

97. Nicotinamide-nucleotide adenylyltransferase, EC 2.7.7.1, 2.7.7.18
   ATP + H+ + NMN -> NAD+ + Diphosphate  (cytosol)
   Genes: k141_32_162

98. Nicotinamide-nucleotide amidase, EC 3.5.1.42
   H2O + NMN -> Ammonium + Nicotinate D-ribonucleotide  (cytosol)
   Genes: k141_5_184

99. NAD kinase, EC 2.7.1.23
   ATP + NAD+ -> ADP + H+ + NADP+  (cytosol)
   Genes: k141_41_15

100. NAD nucleosidase, EC 3.2.2.5, 3.2.2.6, 3.5.1.-
   H2O + NAD+ -> ADPribose + H+ + Nicotinamide  (cytosol)

101. NAD synthase (nh3), EC 6.3.1.5, 6.3.5.1
   ATP + Deamino-NAD+ + Ammonium -> AMP + H+ + NAD+ + Diphosphate  (cytosol)
   Genes: k141_15_111 or k141_15_44 or k141_18_36 or (k141_15_111 and k141_15_44)

102. Phosphomethylpyrimidine kinase, EC 2.7.4.7
   4-Amino-2-methyl-5-phosphomethylpyrimidine + ATP -> 2-Methyl-4-amino-5-hydroxymethylpyrimidine diphosphate + ADP  (cytosol)

103. Ribosylnicotinamide kinase, EC 2.7.1.22
   ATP + N Ribosylnicotinamide -> ADP + H+ + NMN  (cytosol)